2702.101 (emmamglass/bacterialvaginosis_interactions): Glycerophospholipid metabolism
Organism: Gardnerella vaginalis
7 reactions and 6 genes.
The model file names no subsystems; reactions are grouped by the subsystem or pathway that their identifiers have in BiGG, VMH, KEGG or MetaCyc, so a group may be only a fragment of its pathway.
Gene identifiers with a prefix, such as gva:HMPREF0424_1234, appear to be sequence matches in KEGG and can belong to other species.

1. 1.1.1.8-RXN, EC 1.1.1.94
   Glycerol-3-phosphate + NAD ⇌ Glycerone-phosphate + NADH + H+  (cytosol)
   Genes: gva:HMPREF0424_1234

2. Glycerol-3-Phosphate Dehydrogenase (Nad(P)+)-(Nadp), EC 1.1.1.94
   NADP + Glycerol-3-phosphate ⇌ NADPH + H+ + Glycerone-phosphate  (cytosol)
   Genes: gva:HMPREF0424_1234

3. Phsophatidyl-L-serine carboxy-lyase, EC 4.1.1.65
   ps_BS + H+ ⇌ Phosphatidylethanolamine + CO2  (cytosol)
   Genes: tts:Ththe16_1193

4. CTP:phosphatidate cytidyltransferase, EC 2.7.7.41
   CTP + 1,2-diacyl-sn-glycerol 3-phosphate ⇌ CDP-diacylglycerol + PPi  (cytosol)
   Genes: gva:HMPREF0424_0805

5. CDPdiacylglycerol:sn-glycerol-3-phosphate 3-phosphatidyltransferase, EC 2.7.8.5
   Glycerol-3-phosphate + CDP-diacylglycerol ⇌ CMP + Phosphatidylglycerophosphate + H+  (cytosol)
   Genes: gva:HMPREF0424_0840 or gvg:HMPREF0421_20870

6. Cdp-Diacylglycerol:Phosphatidylglycerol 3-Phosphatidyltransferase, EC 2.7.8.-
   Phosphatidylglycerol + CDP-diacylglycerol ⇌ Cardiolipin + CMP + H+  (cytosol)
   Genes: gvg:HMPREF0421_20814

7. CTP:sn-glycerol-3-phosphate cytidylyltransferase, EC 2.7.7.39
   CTP + Glycerol-3-phosphate ⇌ CDPglycerol + PPi  (cytosol)